One subsystem of bin.2.orig (franciscozorrilla/metaGEM), a genome-scale metabolic model of an organism or community that the file does not name: 12 reactions and 4 genes.
The model file names no subsystems; reactions are grouped by the subsystem or pathway that their identifiers have in BiGG, VMH, KEGG or MetaCyc, so a group may be only a fragment of its pathway.

1. Adenylosuccinate synthase, EC 6.3.4.4
   L-Aspartate + GTP + IMP => N6-(1,2-Dicarboxyethyl)-AMP + GDP + 2 H+ + Phosphate  (cytosol)

2. Adenylsuccinate lyase, EC 4.3.2.2
   N6-(1,2-Dicarboxyethyl)-AMP <=> AMP + Fumarate  (cytosol)
   Genes: NODE_5_length_147481_cov_7_531596

3. Adenylosuccinate lyase, EC 4.3.2.2
   (S)-2-[5-Amino-1-(5-phospho-D-ribosyl)imidazole-4-carboxamido]succinate <=> 5-Amino-1-(5-Phospho-D-ribosyl)imidazole-4-carboxamide + Fumarate  (cytosol)
   Genes: NODE_5_length_147481_cov_7_531596

4. CTP synthase (glutamine), EC 6.3.4.2
   ATP + L-Glutamine + H2O + UTP => ADP + CTP + L-Glutamate + 2 H+ + Phosphate  (cytosol)
   Genes: NODE_1_length_167895_cov_6_736010

5. Glutamine phosphoribosyldiphosphate amidotransferase, EC 2.4.2.14
   L-Glutamine + H2O + 5-Phospho-alpha-D-ribose 1-diphosphate => L-Glutamate + Diphosphate + 5-Phospho-beta-D-ribosylamine  (cytosol)

6. Phosphoribosylglycinamide synthase, EC 6.3.4.13
   ATP + Glycine + 5-Phospho-beta-D-ribosylamine <=> ADP + N1-(5-Phospho-D-ribosyl)glycinamide + H+ + Phosphate  (cytosol)

7. GAR transformylase-T, EC 2.1.2.-
   ATP + Formate + N1-(5-Phospho-D-ribosyl)glycinamide => ADP + N2-Formyl-N1-(5-phospho-D-ribosyl)glycinamide + H+ + Phosphate  (cytosol)

8. Phosphoribosylformylglycinamidine synthase, EC 6.3.5.3
   ATP + N2-Formyl-N1-(5-phospho-D-ribosyl)glycinamide + L-Glutamine + H2O => ADP + 2-(Formamido)-N1-(5-phospho-D-ribosyl)acetamidine + L-Glutamate + H+ + Phosphate  (cytosol)
   Genes: NODE_2_length_160742_cov_5_743103

9. IMP cyclohydrolase, EC 3.5.4.10
   H2O + IMP <=> 5-Formamido-1-(5-phospho-D-ribosyl)imidazole-4-carboxamide  (cytosol)

10. IMP dehydrogenase, EC 1.1.1.205
   H2O + IMP + NAD+ => H+ + NADH + Xanthosine 5'-phosphate  (cytosol)
   Genes: NODE_5_length_147481_cov_7_531596

11. GMP synthase, EC 6.3.5.2
   ATP + L-Glutamine + H2O + Xanthosine 5'-phosphate => AMP + L-Glutamate + GMP + 2 H+ + Diphosphate  (cytosol)
   Genes: NODE_352_length_7878_cov_3_461588

12. Phosphoribosylaminoimidazolesuccinocarboxamide synthase, EC 6.3.2.6
   5-amino-1-(5-phospho-D-ribosyl)imidazole-4-carboxylate + L-Aspartate + ATP => (S)-2-[5-Amino-1-(5-phospho-D-ribosyl)imidazole-4-carboxamido]succinate + ADP + H+ + Phosphate  (cytosol)

Subsystem: Purine and Pyrimidine Biosynthesis